One subsystem of Gut microbiome atlas model msp_0041, a genome-scale metabolic model of Prevotella copri 1 (metagenomic species pangenome msp_0041): 18 reactions.
The model file names no subsystems; reactions are grouped by the subsystem or pathway that their identifiers have in BiGG, VMH, KEGG or MetaCyc, so a group may be only a fragment of its pathway.

reaction | equation | compartment | EC | gene rule | PMID
L-Tyrosine:2-oxoglutarate aminotransferase | 2-Oxoglutarate + L-Tyrosine <=> L-Glutamate + p-hydroxyphenylpyruvate | cytosol | 2.6.1.1, 2.6.1.1, 2.6.1.9, 2.6.1.5, 2.6.1.57, 2.6.1.9 | - | -
Chorismate hydroxymutase | Chorismate <=> Isochorismate | cytosol | 5.4.4.2, 5.4.99.6 | - | -
2-succinyl-5-enolpyruvyl-6-hydroxy-3-cyclohexene-1-carboxylate | 2-Oxoglutarate + H+ + Isochorismate => CO2 + 2-Succinyl-5-enolpyruvyl-6-hydroxy-3-cyclohexene-1-carboxylate | cytosol | 2.2.1.9 | - | -
O-succinylbenzoate-CoA synthase | SHCHC => H2O + Succinylbenzoate | cytosol | 4.2.1.-, 4.2.1.113 | - | -
O-Succinylbenzoate:CoA ligase (AMP-forming) | ATP + CoA + H+ + Succinylbenzoate => PPi + AMP + Succinylbenzoyl-CoA | cytosol | 6.2.1.26 | - | -
rxn05024 | H+ + Succinylbenzoyl-CoA => H2O + 1,4-Dihydroxy-2-naphthoyl-CoA | cytosol | 4.1.3.36 | - | -
rxn05023 | H2O + 1,4-Dihydroxy-2-naphthoyl-CoA => CoA + H+ + 1-4-Dihydroxy-2-naphthoate | cytosol | 3.1.2.- | - | -
rxn04673 | 1-4-Dihydroxy-2-naphthoate + Phytyl diphosphate => CO2 + PPi + H+ + Demethylphylloquinone | cytosol | 2.5.1.- | - | -
rxn04674 | S-Adenosyl-L-methionine + Demethylphylloquinone => S-Adenosyl-homocysteine + H+ + Vitamin K1 | cytosol | 2.1.1.- | - | -
S-adenosyl-L-methionine:2-nonaprenyl-3-methyl-5-hydroxy-6-methoxy- | S-Adenosyl-L-methionine + 3-Demethylubiquinone-9 <=> S-Adenosyl-homocysteine + Ubiquinone-9 | cytosol | 2.1.1.64 | - | -
3-demethylubiquinone-9 3-o-methyltransferase | S-Adenosyl-L-methionine + 2-Octaprenyl-3-methyl-5-hydroxy-6-methoxy-1,4-benzoquinone <=> S-Adenosyl-homocysteine + Ubiquinone-8 | cytosol | 2.1.1.64 | - | -
2-hexaprenyl-3-methyl-5-hydroxy-6-methoxy-1,4-benzoquinone methyltransferase, mitochondrial | S-Adenosyl-L-methionine + 2-Hexaprenyl-3-methyl-5-hydroxy-6-methoxy-1,4-benzoquinone <=> S-Adenosyl-homocysteine + H+ + Ubiquinone-6 | cytosol | 2.1.1.114 | - | -
S-adenosyl-L-methionine:3-polyprenylcatechol 1-O-methyltransferase | S-Adenosyl-L-methionine + 3-Polyprenylcatechol <=> S-Adenosyl-homocysteine + 2-Polyprenyl-6-methoxyphenol | cytosol | 2.1.1.- | - | -
S-adenosyl-L-methionine:3-Polyprenyl-4,5-dihydroxylate5-O-methyltransferase | S-Adenosyl-L-methionine + 3-Polyprenyl-4,5-dihydroxybenzoate <=> S-Adenosyl-homocysteine + 3-Polyprenyl-4-hydroxy-5-methoxybenzoate | cytosol | 2.1.1.114 | - | -
S-adenosyl-L-methionine:3-hexaprenyl-4,5-dihydroxylate | S-Adenosyl-L-methionine + 3-Hexaprenyl-4,5-dihydroxybenzoate => S-Adenosyl-homocysteine + H+ + 3-Hexaprenyl-4-hydroxy-5-methoxybenzoate | cytosol | 2.1.1.114 | - | -
2-octaprenyl-6-hydroxyphenol methylase | S-Adenosyl-L-methionine + 2-Octaprenyl-6-hydroxyphenol => S-Adenosyl-homocysteine + H+ + 2-Octaprenyl-6-methoxyphenol | cytosol | 2.1.1.64 | - | -
rxn03397 | S-Adenosyl-L-methionine + 2-Octaprenyl-6-methoxy-1,4-benzoquinone => S-Adenosyl-homocysteine + H+ + 2-Octaprenyl-3-methyl-6-methoxy-1,4-benzoquinone | cytosol | 2.1.1.- | - | -
s-adenosylmethione:2-demethylmenaquinol methyltransferase | S-Adenosyl-L-methionine + H+ + 2dmmq7 => S-Adenosyl-homocysteine + mql7 | cytosol | 2.1.1.- | - | -

Subsystem: Ubiquinone and other terpenoid-quinone biosynthesis